2016_01_11_model (marichards/methanococcus): NAD/NADP Cofactor Biosynthesis
Organism: an organism or community that the file does not name
9 reactions and 6 genes.

1. quinolinate synthase, EC 2.5.1.72
   Iminoaspartate + Glycerone-phosphate => H+ + 2 H2O + Phosphate + Quinolinate  (cytosol)
   Genes: mmp1242

2. Nicotinate-nucleotide:pyrophosphate phosphoribosyltransferase, EC 2.4.2.19
   2 H+ + Quinolinate + PRPP => CO2 + PPi + Nicotinate ribonucleotide  (cytosol)
   Genes: mmp0877

3. ATP:nicotinamide-nucleotide adenylyltransferase, EC 2.7.7.1, 2.7.7.18
   ATP + Nicotinate ribonucleotide => PPi + Deamido-NAD  (cytosol)

4. Deamino-NAD+:ammonia ligase (AMP-forming), EC 6.3.1.5
   ATP + NH3 + Deamido-NAD => NAD + PPi + AMP  (cytosol)
   Genes: mmp1349

5. NAD kinase (dTTP), EC 2.7.1.23
   NAD + TTP <=> NADP + dTDP  (cytosol)
   Genes: mmp1489

6. ADPribose ribophosphohydrolase, EC 3.6.1.13
   H2O + ADPribose => ribose-5-phosphate + AMP  (cytosol)
   Genes: mmp0339

7. ATP:nicotinamide-nucleotide adenylyltransferase, EC 2.7.7.1, 2.7.7.18
   ATP + Nicotinamide ribonucleotide <=> NAD + PPi  (cytosol)
   Genes: mmp1578

8. ATP:NAD+ 2'-phosphotransferase, EC 2.7.1.23
   NAD + ATP <=> NADP + ADP  (cytosol)
   Genes: mmp1489

9. Nicotinate D-ribonucleotide:pyrophosphate phosphoribosyltransferase, EC 2.4.2.11
   H+ + Niacin + PRPP => PPi + Nicotinate ribonucleotide  (cytosol)